KBase model GCF_000204565.1: Reactions with no subsystem (part 2 of 2)
Organism: Clostridium botulinum BKT015925
213 reactions and 157 genes.

102. 4-methyl-3-hydroxy-hexanoyl-ACP hydro-lyase (rxn05361_c0), EC 4.2.1.0
   4-methyl-3-hydroxy-hexanoyl-ACP → H2O + 4-methyl-trans-hex-2-enoyl-ACP  (cytosol)

103. 4-methyl-trans-hex-2-enoyl-ACP:NAD+ oxidoreductase (A-specific) (rxn05433_c0), EC 1.3.1.0
   NADH + H+ + 4-methyl-trans-hex-2-enoyl-ACP → NAD + 4-methyl-hexanoyl-ACP  (cytosol)

104. 4-methyl-hexanoyl-ACP:malonyl-[acyl-carrier-protein] C-acyltransferase (decarboxylating) (rxn05363_c0), EC 2.3.1.0
   Malonyl-acyl-carrierprotein- + 4-methyl-hexanoyl-ACP → CO2 + ACP + 6-methyl-3-oxo-octanoyl-ACP  (cytosol)
   Genes: CBC4_RS00265 and CBC4_RS00290

105. 6-methyl-3-oxo-octanoyl-ACP:NADP+ oxidoreductase (rxn05364_c0), EC 1.1.1.0
   NADPH + H+ + 6-methyl-3-oxo-octanoyl-ACP ⇌ NADP + 6-methyl-3-hydroxy-octanoyl-ACP  (cytosol)
   Genes: CBC4_RS10505 and CBC4_RS00285 and CBC4_RS09760

106. 6-methyl-3-hydroxy-octanoyl-ACP hydro-lyase (rxn05365_c0), EC 4.2.1.0
   6-methyl-3-hydroxy-octanoyl-ACP → H2O + 6-methyl-trans-oct-2-enoyl-ACP  (cytosol)

107. 6-methyl-trans-oct-2-enoyl-ACP:NAD+ oxidoreductase (A-specific) (rxn05434_c0), EC 1.3.1.0
   NADH + H+ + 6-methyl-trans-oct-2-enoyl-ACP → NAD + 6-methyl-octanoyl-ACP  (cytosol)

108. 6-methyl-octanoyl-ACP:malonyl-[acyl-carrier-protein] C-acyltransferase (decarboxylating) (rxn05367_c0), EC 2.3.1.0
   Malonyl-acyl-carrierprotein- + 6-methyl-octanoyl-ACP → CO2 + ACP + 8-methyl-3-oxo-decanoyl-ACP  (cytosol)
   Genes: CBC4_RS00265 and CBC4_RS00290

109. 8-methyl-3-oxo-decanoyl-ACP:NADP+ oxidoreductase (rxn05368_c0), EC 1.1.1.0
   NADPH + H+ + 8-methyl-3-oxo-decanoyl-ACP ⇌ NADP + 8-methyl-3-hydroxy-decanoyl-ACP  (cytosol)
   Genes: CBC4_RS10505 and CBC4_RS09760 and CBC4_RS00285

110. 8-methyl-3-hydroxy-decanoyl-ACP hydro-lyase (rxn05369_c0), EC 4.2.1.0
   8-methyl-3-hydroxy-decanoyl-ACP → H2O + 8-methyl-trans-dec-2-enoyl-ACP  (cytosol)

111. 8-methyl-trans-dec-2-enoyl-ACP:NAD+ oxidoreductase (A-specific) (rxn05435_c0), EC 1.3.1.0
   NADH + H+ + 8-methyl-trans-dec-2-enoyl-ACP → NAD + 8-methyl-decanoyl-ACP  (cytosol)

112. 8-methyl-decanoyl-ACP:malonyl-[acyl-carrier-protein] C-acyltransferase (decarboxylating) (rxn05371_c0), EC 2.3.1.0
   Malonyl-acyl-carrierprotein- + 8-methyl-decanoyl-ACP → CO2 + ACP + 10-methyl-3-oxo-dodecanoyl-ACP  (cytosol)
   Genes: CBC4_RS00265 and CBC4_RS00290

113. 10-methyl-3-oxo-dodecanoyl-ACP:NADP+ oxidoreductase (rxn05372_c0), EC 1.1.1.0
   NADPH + H+ + 10-methyl-3-oxo-dodecanoyl-ACP ⇌ NADP + 10-methyl-3-hydroxy-dodecanoyl-ACP  (cytosol)
   Genes: CBC4_RS10505 and CBC4_RS09760 and CBC4_RS00285

114. 10-methyl-3-hydroxy-dodecanoyl-ACP hydro-lyase (rxn05373_c0), EC 4.2.1.0
   10-methyl-3-hydroxy-dodecanoyl-ACP → H2O + 10-methyl-trans-dodec-2-enoyl-ACP  (cytosol)

115. 10-methyl-trans-dodec-2-enoyl-ACP:NAD+ oxidoreductase (A-specific) (rxn05436_c0), EC 1.3.1.0
   NADH + H+ + 10-methyl-trans-dodec-2-enoyl-ACP → NAD + 10-methyl-dodecanoyl-ACP  (cytosol)

116. 10-methyl-dodecanoyl-ACP:malonyl-[acyl-carrier-protein] C-acyltransferase (decarboxylating) (rxn05375_c0), EC 2.3.1.0
   Malonyl-acyl-carrierprotein- + 10-methyl-dodecanoyl-ACP → CO2 + ACP + 12-methyl-3-oxo-tetra-decanoyl-ACP  (cytosol)
   Genes: CBC4_RS00265 and CBC4_RS00290

117. 12-methyl-3-oxo-tetra-decanoyl-ACP:NADP+ oxidoreductase (rxn05376_c0), EC 1.1.1.0
   NADPH + H+ + 12-methyl-3-oxo-tetra-decanoyl-ACP ⇌ NADP + 12-methyl-3-hydroxy-tetra-decanoyl-ACP  (cytosol)
   Genes: CBC4_RS10505 and CBC4_RS00285 and CBC4_RS09760

118. 12-methyl-3-hydroxy-tetra-decanoyl-ACP hydro-lyase (rxn05377_c0), EC 4.2.1.0
   12-methyl-3-hydroxy-tetra-decanoyl-ACP → H2O + 12-methyl-trans-tetra-dec-2-enoyl-ACP  (cytosol)

119. 12-methyl-trans-tetra-dec-2-enoyl-ACP:NAD+ oxidoreductase (A-specific) (rxn05437_c0), EC 1.3.1.0
   NADH + H+ + 12-methyl-trans-tetra-dec-2-enoyl-ACP → NAD + 12-methyl-tetra-decanoyl-ACP  (cytosol)

120. 12-methyl-tetra-decanoyl-ACP:malonyl-[acyl-carrier-protein] C-acyltransferase (decarboxylating) (rxn05379_c0), EC 2.3.1.0
   Malonyl-acyl-carrierprotein- + 12-methyl-tetra-decanoyl-ACP → CO2 + ACP + 14-methyl-3-oxo-hexa-decanoyl-ACP  (cytosol)
   Genes: CBC4_RS00265 and CBC4_RS00290

121. 14-methyl-3-oxo-hexa-decanoyl-ACP:NADP+ oxidoreductase (rxn05380_c0), EC 1.1.1.0
   NADPH + H+ + 14-methyl-3-oxo-hexa-decanoyl-ACP ⇌ NADP + 14-methyl-3-hydroxy-hexa-decanoyl-ACP  (cytosol)
   Genes: CBC4_RS10505 and CBC4_RS00285 and CBC4_RS09760

122. 14-methyl-3-hydroxy-hexa-decanoyl-ACP hydro-lyase (rxn05381_c0), EC 4.2.1.0
   14-methyl-3-hydroxy-hexa-decanoyl-ACP → H2O + 14-methyl-trans-hexa-dec-2-enoyl-ACP  (cytosol)

123. 14-methyl-trans-hexa-dec-2-enoyl-ACP:NAD+ oxidoreductase (A-specific) (rxn05438_c0), EC 1.3.1.0
   NADH + H+ + 14-methyl-trans-hexa-dec-2-enoyl-ACP → NAD + 14-methyl-hexa-decanoyl-ACP  (cytosol)

124. DNA replication (rxn13783_c0)
   → DNA replication  (cytosol)
   Genes: CBC4_RS13395 and CBC4_RS10960 and CBC4_RS12405 and CBC4_RS12730 and CBC4_RS02305 and CBC4_RS08995 and CBC4_RS07270 and CBC4_RS06410 and CBC4_RS09135 and CBC4_RS12860 and CBC4_RS07980 and CBC4_RS06405 and CBC4_RS00810 and CBC4_RS13850 and CBC4_RS00085 and CBC4_RS07340 and CBC4_RS12885 and CBC4_RS03755 and CBC4_RS07985 and CBC4_RS10955 and CBC4_RS12865 and CBC4_RS13050 and CBC4_RS12890 and CBC4_RS00245 and CBC4_RS04645 and CBC4_RS07490 and CBC4_RS13240

125. aminopeptidase (rxn12637_c0), EC 3.4.13.18
   H2O + gly-asp-L ⇌ Glycine + L-Aspartate  (cytosol)
   Genes: (CBC4_RS09630 and CBC4_RS01350) or CBC4_RS12000

126. Gly-Phe aminopeptidase (rxn12846_c0), EC 3.4.11.2
   H2O + Gly-Phe ⇌ Glycine + L-Phenylalanine  (cytosol)
   Genes: (CBC4_RS09630 and CBC4_RS01350) or CBC4_RS12000

127. aminopeptidase (rxn12641_c0), EC 3.4.13.18
   H2O + L-alanylglycine ⇌ Glycine + L-Alanine  (cytosol)
   Genes: (CBC4_RS09630 and CBC4_RS01350) or CBC4_RS12000

128. Gly-Try aminopeptidase (rxn12847_c0), EC 3.4.11.2
   H2O + Gly-Tyr ⇌ Glycine + L-Tyrosine  (cytosol)
   Genes: (CBC4_RS09630 and CBC4_RS01350) or CBC4_RS12000

129. aminopeptidase (rxn12646_c0), EC 3.4.13.18
   H2O + Gly-Gln ⇌ Glycine + L-Glutamine  (cytosol)
   Genes: (CBC4_RS09630 and CBC4_RS01350) or CBC4_RS12000

130. Gly-Cys aminopeptidase (rxn12844_c0), EC 3.4.11.2
   H2O + Gly-Cys ⇌ Glycine + L-Cysteine  (cytosol)
   Genes: (CBC4_RS09630 and CBC4_RS01350) or CBC4_RS12000

131. methionyl aminopeptidase (rxn12634_c0)
   H2O + gly-glu-L ⇌ L-Glutamate + Glycine  (cytosol)
   Genes: (CBC4_RS09630 and CBC4_RS01350) or CBC4_RS12000

132. 10-Formyltetrahydrofolate:L-glutamate ligase (ADP-forming) (rxn01210_c0), EC 6.3.2.12, 6.3.2.17
   ATP + L-Glutamate + 10-Formyltetrahydrofolate → ADP + Phosphate + H+ + 10-Formyl-THF-L-glutamate  (cytosol)
   Genes: CBC4_RS04610

133. methionyl aminopeptidase (rxn12640_c0)
   H2O + ala-L-glu-L ⇌ L-Glutamate + L-Alanine  (cytosol)
   Genes: (CBC4_RS09630 and CBC4_RS01350) or CBC4_RS12000

134. 4-Hydroxy-L-glutamate:2-oxoglutarate aminotransferase (rxn02339_c0), EC 2.6.1.23
   2-Oxoglutarate + 4-Hydroxy-L-glutamate ⇌ L-Glutamate + 4-Hydroxy-2-oxoglutarate  (cytosol)
   Genes: CBC4_RS10125 and CBC4_RS07120

135. methionyl aminopeptidase (rxn12644_c0)
   H2O + ala-L-Thr-L ⇌ L-Alanine + L-Threonine  (cytosol)
   Genes: (CBC4_RS09630 and CBC4_RS01350) or CBC4_RS12000

136. aminopeptidase (rxn12639_c0), EC 3.4.13.18
   H2O + Ala-Gln ⇌ L-Alanine + L-Glutamine  (cytosol)
   Genes: (CBC4_RS09630 and CBC4_RS01350) or CBC4_RS12000

137. aminopeptidase (rxn12633_c0), EC 3.4.13.18
   H2O + ala-L-asp-L ⇌ L-Alanine + L-Aspartate  (cytosol)
   Genes: (CBC4_RS09630 and CBC4_RS01350) or CBC4_RS12000

138. aminopeptidase (rxn12642_c0), EC 3.4.13.18
   H2O + Ala-His ⇌ L-Alanine + L-Histidine  (cytosol)
   Genes: (CBC4_RS09630 and CBC4_RS01350) or CBC4_RS12000

139. methionyl aminopeptidase (rxn12636_c0)
   H2O + H+ + met-L-ala-L ⇌ L-Alanine + L-Methionine  (cytosol)
   Genes: (CBC4_RS09630 and CBC4_RS01350) or CBC4_RS12000

140. aminopeptidase (rxn12635_c0), EC 3.4.13.18
   H2O + Gly-Met ⇌ Glycine + L-Methionine  (cytosol)
   Genes: (CBC4_RS09630 and CBC4_RS01350) or CBC4_RS12000

141. Gly-Leu aminopeptidase (rxn12845_c0), EC 3.4.11.2
   H2O + Gly-Leu ⇌ Glycine + L-Leucine  (cytosol)
   Genes: (CBC4_RS09630 and CBC4_RS01350) or CBC4_RS12000

142. methionyl aminopeptidase (rxn12645_c0)
   H2O + gly-asn-L ⇌ Glycine + L-Asparagine  (cytosol)
   Genes: (CBC4_RS09630 and CBC4_RS01350) or CBC4_RS12000

143. Aspartate oxidase (rxn05227_c0)
   FAD + L-Aspartate → FADH2 + Iminoaspartate  (cytosol)

144. para-aminobenzoate synthetase component II (rxn11258_c0)
   L-Glutamine + Chorismate → Pyruvate + L-Glutamate + H+ + ABEE  (cytosol)

145. pyruvate ferredoxin oxidoreductase (rxn05938_c0), EC 1.2.7.1
   CO2 + Acetyl-CoA + H+ + Reducedferredoxin ⇌ CoA + Pyruvate + Oxidizedferredoxin  (cytosol)
   Genes: CBC4_RS05415

146. 4-methyl-pentanoyl-ACP:malonyl-[acyl-carrier-protein] C-acyltransferase (decarboxylating) (rxn05413_c0), EC 2.3.1.0
   Malonyl-acyl-carrierprotein- + 4-methyl-pentanoyl-ACP → CO2 + ACP + 6-methyl-3-oxo-heptanoyl-ACP  (cytosol)
   Genes: CBC4_RS00265 and CBC4_RS00290

147. 6-methyl-3-oxo-heptanoyl-ACP:NADP+ oxidoreductase (rxn05414_c0), EC 1.1.1.0
   NADPH + H+ + 6-methyl-3-oxo-heptanoyl-ACP ⇌ NADP + 6-methyl-3-hydroxy-heptanoyl-ACP  (cytosol)
   Genes: CBC4_RS10505 and CBC4_RS09760 and CBC4_RS00285

148. NAD kinase (dTTP) (rxn10060_c0), EC 2.7.1.23
   NAD + TTP ⇌ NADP + H+ + dTDP  (cytosol)
   Genes: CBC4_RS06320

149. palmitoyl-lipoteichoic acid synthesis (n=24), linked, N-acetylglucosamine substituted (rxn10307_c0), EC 2.7.8.-
   24 UDP-N-acetylglucosamine + Palmitoyllipoteichoic acid (n=24), linked, unsubstituted ⇌ 24 UDP + Palmitoyllipoteichoic acid (n=24), linked, N-acetyl-D-glucosamine  (cytosol)
   Genes: CBC4_RS11415

150. methionyl aminopeptidase (rxn12638_c0)
   H2O + gly-pro-L → Glycine + L-Proline  (cytosol)
   Genes: (CBC4_RS09630 and CBC4_RS01350) or CBC4_RS12000

151. (S)-2-methylbutanoyl-CoA:oxygen 2,3-oxidoreductase (rxn02268_c0), EC 1.3.99.2
   O2 + 2 2-Methylbutyryl-CoA ⇌ 2 H2O + 2 Tiglyl-CoA  (cytosol)
   Genes: CBC4_RS11120 and CBC4_RS02515 and CBC4_RS07975

152. 6-methyl-heptanoyl-ACP:malonyl-[acyl-carrier-protein] C-acyltransferase (decarboxylating) (rxn05417_c0), EC 2.3.1.0
   Malonyl-acyl-carrierprotein- + 6-methyl-heptanoyl-ACP → CO2 + ACP + 8-methyl-3-oxo-nonanoyl-ACP  (cytosol)
   Genes: CBC4_RS00265 and CBC4_RS00290

153. 8-methyl-3-oxo-nonanoyl-ACP:NADP+ oxidoreductase (rxn05418_c0), EC 1.1.1.0
   NADPH + H+ + 8-methyl-3-oxo-nonanoyl-ACP ⇌ NADP + 8-methyl-3-hydroxy-nonanoyl-ACP  (cytosol)
   Genes: CBC4_RS10505 and CBC4_RS00285 and CBC4_RS09760

154. anteisopentadecanoyl-lipoteichoic acid synthesis (n=24), linked, N-acetylglucosamine substituted (rxn10314_c0), EC 2.7.8.-
   24 UDP-N-acetylglucosamine + Anteisopentadecanoyllipoteichoic acid (n=24), linked, unsubstituted ⇌ 24 UDP + Anteisopentadecanoyllipoteichoic acid (n=24), linked, N-acetyl-D-glucosamine  (cytosol)
   Genes: CBC4_RS11415

155. NCAIR synthetase and NCAIR mutase (rxn05229_c0)
   ATP + H2CO3 + AIR → ADP + Phosphate + H+ + 5'-Phosphoribosyl-4-carboxy-5-aminoimidazole  (cytosol)
   Genes: CBC4_RS08750

156. 4-amino-5-hydroxymethyl-2-methylpyrimidine synthetase (rxn09997_c0)
   H2O + AIR ⇌ 0.5 O2 + Phosphate + H+ + Glycolaldehyde + Toxopyrimidine  (cytosol)
   Genes: CBC4_RS09250

157. Acetyl-CoA:carbon-dioxide ligase (ADP-forming) (rxn06673_c0), EC 6.4.1.2
   Acetyl-CoA + Carboxybiotin-carboxyl-carrier protein → Malonyl-CoA + Holo-[carboxylase]  (cytosol)
   Genes: CBC4_RS00315 and CBC4_RS00310

158. guanylate kinase (GMP:dATP) (rxn09562_c0)
   H+ + dATP + GMP ⇌ GDP + dADP  (cytosol)
   Genes: CBC4_RS07505 and CBC4_RS13145

159. RNA transcription (rxn13784_c0)
   → RNA transcription  (cytosol)
   Genes: CBC4_RS01200 and CBC4_RS08990 and CBC4_RS14310 and CBC4_RS10605 and CBC4_RS07205 and CBC4_RS01205 and CBC4_RS01385 and CBC4_RS00010 and CBC4_RS07360 and CBC4_RS07305

160. aminopeptidase (rxn12643_c0), EC 3.4.13.18
   H2O + Ala-Leu → L-Alanine + L-Leucine  (cytosol)
   Genes: (CBC4_RS09630 and CBC4_RS01350) or CBC4_RS12000

161. Protein biosynthesis (rxn13782_c0)
   → Protein biosynthesis  (cytosol)
   Genes: CBC4_RS02660 and CBC4_RS00080 and CBC4_RS07260 and CBC4_RS01190 and CBC4_RS07435 and CBC4_RS07705 and CBC4_RS00090 and CBC4_RS10925 and CBC4_RS09060 and CBC4_RS01365 and CBC4_RS05390 and CBC4_RS04050 and CBC4_RS01215 and CBC4_RS01370 and CBC4_RS01125 and CBC4_RS00885 and CBC4_RS05385 and CBC4_RS01260 and CBC4_RS00005 and CBC4_RS07375 and CBC4_RS01195 and CBC4_RS01270 and CBC4_RS01305 and CBC4_RS11475 and CBC4_RS01320 and CBC4_RS01330 and CBC4_RS01300 and CBC4_RS03945 and CBC4_RS07320 and CBC4_RS07480 and CBC4_RS02730 and CBC4_RS01325 and CBC4_RS09130 and CBC4_RS04820 and CBC4_RS04850 and CBC4_RS07170 and CBC4_RS01310 and CBC4_RS01295 and CBC4_RS01220 and CBC4_RS01375 and CBC4_RS09210 and CBC4_RS11930 and CBC4_RS10930 and CBC4_RS01265 and CBC4_RS04845 and CBC4_RS10920 and CBC4_RS04825 and CBC4_RS04600 and CBC4_RS01315 and CBC4_RS01390 and CBC4_RS01280 and CBC4_RS12145 and CBC4_RS09200 and CBC4_RS02700 and CBC4_RS01335 and CBC4_RS01275 and CBC4_RS01165 and CBC4_RS00110 and CBC4_RS07300 and CBC4_RS01235 and CBC4_RS01890 and CBC4_RS04810 and CBC4_RS01285 and CBC4_RS01185 and CBC4_RS00925 and CBC4_RS01420 and CBC4_RS08095 and CBC4_RS01290 and CBC4_RS01245 and CBC4_RS01240 and CBC4_RS12800 and CBC4_RS01380 and CBC4_RS01415 and CBC4_RS01250 and CBC4_RS01255

162. 12-methyl-tridecanoyl-ACP:malonyl-[acyl-carrier-protein] C-acyltransferase (decarboxylating) (rxn05429_c0), EC 2.3.1.0
   Malonyl-acyl-carrierprotein- + 12-methyl-tridecanoyl-ACP → CO2 + ACP + 14-methyl-3-oxo-pentadecanoyl-ACP  (cytosol)
   Genes: CBC4_RS00265 and CBC4_RS00290

163. 14-methyl-3-oxo-pentadecanoyl-ACP:NADP+ oxidoreductase (rxn05430_c0), EC 1.1.1.0
   NADPH + H+ + 14-methyl-3-oxo-pentadecanoyl-ACP ⇌ NADP + 14-methyl-3-hydroxy-pentadecanoyl-ACP  (cytosol)
   Genes: CBC4_RS10505 and CBC4_RS00285 and CBC4_RS09760

164. 3-Oxooctodecanoyl-ACP:malonyl-[acyl-carrier-protein] C-acyltransferase (decarboxylating) (rxn05460_c0), EC 2.3.1.0
   hexadecanoyl-acp + Malonyl-acyl-carrierprotein- → CO2 + ACP + 3-Oxooctodecanoyl-ACP  (cytosol)
   Genes: CBC4_RS00265 and CBC4_RS00290

165. 3-Hydroxyoctodecanoyl-ACP:NADP+ oxidoreductase (rxn05461_c0), EC 1.1.1.0
   NADPH + H+ + 3-Oxooctodecanoyl-ACP ⇌ NADP + 3-Hydroxyoctodecanoyl-ACP  (cytosol)
   Genes: CBC4_RS10505 and CBC4_RS00285 and CBC4_RS09760

166. isopentadecanoyl-lipoteichoic acid synthesis (n=24), linked, N-acetylglucosamine substituted (rxn10313_c0), EC 2.7.8.-
   24 UDP-N-acetylglucosamine + Isopentadecanoyllipoteichoic acid (n=24), linked, unsubstituted ⇌ 24 UDP + Isopentadecanoyllipoteichoic acid (n=24), linked, N-acetyl-D-glucosamine  (cytosol)
   Genes: CBC4_RS11415

167. rxn04132 (rxn04132_c0)
   H2O + 5-Hydroxyisourate → CO2 + H+ + (R)-Allantoin  (cytosol)

168. D-mannose-6-phosphate aldose-ketose-isomerase (rxn00559_c0), EC 5.3.1.8
   D-mannose-6-phosphate ⇌ D-fructose-6-phosphate  (cytosol)
   Genes: CBC4_RS03975 and CBC4_RS08475

169. D-glucose-6-phosphate aldose-ketose-isomerase (rxn00558_c0), EC 5.3.1.9
   D-glucose-6-phosphate ⇌ D-fructose-6-phosphate  (cytosol)
   Genes: CBC4_RS10995

170. ATP:5-dehydro-2-deoxy-D-gluconate 6-phosphotransferase (rxn03932_c0)
   ATP + DKH ⇌ ADP + H+ + DKHP  (cytosol)
   Genes: CBC4_RS09700 and CBC4_RS09695

171. glycerol-3-phosphate: acyl-coa acyltransferase (16:0) (rxn10202_c0), EC 2.3.1.15
   H+ + Glycerol-3-phosphate + Palmitoyl-CoA → CoA + 1-hexadecanoyl-sn-glycerol 3-phosphate  (cytosol)
   Genes: CBC4_RS07370

172. palmitoyl-1-acylglycerol-3-phosphate O-acyltransferase (rxn10211_c0), EC 2.3.1.51
   Palmitoyl-CoA + 1-hexadecanoyl-sn-glycerol 3-phosphate → CoA + 1,2-dihexadecanoyl-sn-glycerol 3-phosphate  (cytosol)
   Genes: CBC4_RS09420 and CBC4_RS02840

173. isohexadecanoyl-lipoteichoic acid synthesis (n=24), linked, N-acetylglucosamine substituted (rxn10315_c0), EC 2.7.8.-
   24 UDP-N-acetylglucosamine + Isohexadecanoyllipoteichoic acid (n=24), linked, unsubstituted ⇌ 24 UDP + Isohexadecanoyllipoteichoic acid (n=24), linked, N-acetyl-D-glucosamine  (cytosol)
   Genes: CBC4_RS11415

174. 1,4-alpha-glucan-branching enzyme (rxn05740_c0)
   Phosphate + Glycogen ⇌ Glucose-1-phosphate + glycogen(n-1)  (cytosol)
   Genes: CBC4_RS02005 and CBC4_RS00485

175. rxn04133 (rxn04133_c0)
   H2O + 5-Hydroxyisourate → CO2 + H+ + Allantoin  (cytosol)

176. 8-methyl-nonanoyl-ACP:malonyl-[acyl-carrier-protein] C-acyltransferase (decarboxylating) (rxn05421_c0), EC 2.3.1.0
   Malonyl-acyl-carrierprotein- + 8-methyl-nonanoyl-ACP → CO2 + ACP + 10-methyl-3-oxo-undecanoyl-ACP  (cytosol)
   Genes: CBC4_RS00265 and CBC4_RS00290

177. 10-methyl-3-oxo-undecanoyl-ACP:NADP+ oxidoreductase (rxn05422_c0), EC 1.1.1.0
   NADPH + H+ + 10-methyl-3-oxo-undecanoyl-ACP ⇌ NADP + 10-methyl-3-hydroxy-undecanoyl-ACP  (cytosol)
   Genes: CBC4_RS10505 and CBC4_RS00285 and CBC4_RS09760

178. hydrogen peroxide reductase (thioredoxin) (rxn09296_c0), EC 1.11.1.-
   H2O2 + trdrd → 2 H2O + trdox  (cytosol)
   Genes: CBC4_RS01455 and CBC4_RS07855

179. myristoyl-lipoteichoic acid synthesis (n=24), linked, N-acetylglucosamine substituted (rxn10308_c0), EC 2.7.8.-
   24 UDP-N-acetylglucosamine + Myristoyllipoteichoic acid (n=24), linked, unsubstituted ⇌ 24 UDP + Myristoyllipoteichoic acid (n=24), linked, N-acetyl-D-glucosamine  (cytosol)
   Genes: CBC4_RS11415

180. protein-dithiol:NADP+ oxidoreductase (rxn06526_c0), EC 1.8.1.8
   NADP + Protein dithiol ⇌ NADPH + H+ + Protein disulfide  (cytosol)
   Genes: CBC4_RS11450

181. 2-Methylpropanoyl-CoA:oxygen 2,3-oxidoreductase (rxn01923_c0), EC 1.3.99.2
   O2 + 2 Isobutyryl-CoA → 2 H2O + 2 Methacrylyl-CoA  (cytosol)
   Genes: CBC4_RS11120 and CBC4_RS02515 and CBC4_RS07975

182. isotetradecanoyl-lipoteichoic acid synthesis (n=24), linked, N-acetylglucosamine substituted (rxn10312_c0), EC 2.7.8.-
   24 UDP-N-acetylglucosamine + Isotetradecanoyllipoteichoic acid (n=24), linked, unsubstituted ⇌ 24 UDP + Isotetradecanoyllipoteichoic acid (n=24), linked, N-acetyl-D-glucosamine  (cytosol)
   Genes: CBC4_RS11415

183. 10-methyl-undecanoyl-ACP:malonyl-[acyl-carrier-protein] C-acyltransferase (decarboxylating) (rxn05425_c0), EC 2.3.1.0
   Malonyl-acyl-carrierprotein- + 10-methyl-undecanoyl-ACP → CO2 + ACP + 12-methyl-3-oxo-tridecanoyl-ACP  (cytosol)
   Genes: CBC4_RS00265 and CBC4_RS00290

184. 12-methyl-3-oxo-tridecanoyl-ACP:NADP+ oxidoreductase (rxn05426_c0), EC 1.1.1.0
   NADPH + H+ + 12-methyl-3-oxo-tridecanoyl-ACP ⇌ NADP + 12-methyl-3-hydroxy-tridecanoyl-ACP  (cytosol)
   Genes: CBC4_RS10505 and CBC4_RS09760 and CBC4_RS00285

185. 2-octaprenyl-6-methoxyphenol hydroxylase (rxn12224_c0)
   O2 + 2-Octaprenyl-6-methoxyphenol → H2O + 2-Octaprenyl-6-methoxy-1,4-benzoquinone  (cytosol)

186. menaquinone biosynthesis protein-related (rxn04675_c0), EC 2.5.1.64, 4.1.1.71, 4.1.3.-
   2-Oxoglutarate + H+ + Isochorismate → CO2 + Pyruvate + SHCHC  (cytosol)

187. stearoyl-UDP-glucosyltransferase (monoglucosyl) (rxn10282_c0)
   UDP-glucose + 1,2-Diacyl-sn-glycerol dioctadecanoyl → UDP + Monoglucosyl-1,2 distearoylglycerol  (cytosol)

188. stearoyl-UDP-glucosyltransferase (diglucosyl) (rxn10273_c0)
   UDP-glucose + Monoglucosyl-1,2 distearoylglycerol → UDP + Diglucosyl-1,2 distearoylglycerol  (cytosol)

189. stearoyl-lipoteichoic acid synthesis (n=24), linked, unsubstituted (rxn10291_c0), EC 2.7.8.12
   24 CDPglycerol + Diglucosyl-1,2 distearoylglycerol → 24 CMP + 24 H+ + Stearoyllipoteichoic acid (n=24), linked, unsubstituted  (cytosol)

190. stearoyl-lipoteichoic acid synthesis (n=24), linked, N-acetylglucosamine substituted (rxn10309_c0), EC 2.7.8.-
   24 UDP-N-acetylglucosamine + Stearoyllipoteichoic acid (n=24), linked, unsubstituted ⇌ 24 UDP + Stearoyllipoteichoic acid (n=24), linked, N-acetyl-D-glucosamine  (cytosol)
   Genes: CBC4_RS11415

191. stearoyl-lipoteichoic acid synthesis (n=24), linked, glucose substituted (rxn10300_c0), EC 2.4.1.52
   24 UDP-glucose + Stearoyllipoteichoic acid (n=24), linked, unsubstituted → 24 UDP + Stearoyllipoteichoic acid (n=24), linked, glucose substituted  (cytosol)

192. stearoyl-lipoteichoic acid synthesis (n=24), unlinked, D-alanine substituted (rxn10318_c0)
   24 ATP + 24 D-Alanine + Stearoyllipoteichoic acid (n=24), linked, unsubstituted → 24 PPi + 24 AMP + 48 H+ + Stearoyllipoteichoic acid (n=24), linked, D-alanine substituted  (cytosol)

193. isoheptadecanoyl-UDP-glucosyltransferase (monoglucosyl) (rxn10283_c0)
   UDP-glucose + 1,2-Diisoheptadecanoyl-sn-glycerol → UDP + Monoglucosyl-1,2 diisoheptadecanoylglycerol  (cytosol)

194. isoheptadecanoyl-UDP-glucosyltransferase (diglucosyl) (rxn10274_c0)
   UDP-glucose + Monoglucosyl-1,2 diisoheptadecanoylglycerol → UDP + Diglucosyl-1,2 diisoheptadecanoylglycerol  (cytosol)

195. isoheptadecanoyl-lipoteichoic acid synthesis (n=24), linked, unsubstituted (rxn10292_c0), EC 2.7.8.12
   24 CDPglycerol + Diglucosyl-1,2 diisoheptadecanoylglycerol → 24 CMP + 24 H+ + Isoheptadecanoyllipoteichoic acid (n=24), linked, unsubstituted  (cytosol)

196. isoheptadecanoyl-lipoteichoic acid synthesis (n=24), linked, N-acetylglucosamine substituted (rxn10310_c0), EC 2.7.8.-
   24 UDP-N-acetylglucosamine + Isoheptadecanoyllipoteichoic acid (n=24), linked, unsubstituted ⇌ 24 UDP + Isoheptadecanoyllipoteichoic acid (n=24), linked, N-acetyl-D-glucosamine  (cytosol)
   Genes: CBC4_RS11415

197. isoheptadecanoyl-lipoteichoic acid synthesis (n=24), linked, glucose substituted (rxn10301_c0), EC 2.4.1.52
   24 UDP-glucose + Isoheptadecanoyllipoteichoic acid (n=24), linked, unsubstituted → 24 UDP + Isoheptadecanoyllipoteichoic acid (n=24), linked, glucose substituted  (cytosol)

198. isoheptadecanoyl-lipoteichoic acid synthesis (n=24), unlinked, D-alanine substituted (rxn10319_c0)
   24 ATP + 24 D-Alanine + Isoheptadecanoyllipoteichoic acid (n=24), linked, unsubstituted → 24 PPi + 24 AMP + 48 H+ + Isoheptadecanoyllipoteichoic acid (n=24), linked, D-alanine substituted  (cytosol)

199. Adenosine 3',5'-bisphosphate 3'-phosphohydrolase (rxn00137_c0), EC 3.1.3.7
   H2O + Adenosine 3-5-bisphosphate → Phosphate + AMP  (cytosol)

200. anteisoheptadecanoyl-UDP-glucosyltransferase (monoglucosyl) (rxn10284_c0)
   UDP-glucose + 1,2-Dianteisoheptadecanoyl-sn-glycerol → UDP + Monoglucosyl-1,2 dianteisoheptadecanoylglycerol  (cytosol)

201. anteisoheptadecanoyl-UDP-glucosyltransferase (diglucosyl) (rxn10275_c0)
   UDP-glucose + Monoglucosyl-1,2 dianteisoheptadecanoylglycerol → UDP + Diglucosyl-1,2 dianteisoheptadecanoylglycerol  (cytosol)

202. anteisoheptadecanoyl-lipoteichoic acid synthesis (n=24), linked, unsubstituted (rxn10293_c0), EC 2.7.8.12
   24 CDPglycerol + Diglucosyl-1,2 dianteisoheptadecanoylglycerol → 24 CMP + 24 H+ + Anteisoheptadecanoyllipoteichoic acid (n=24), linked, unsubstituted  (cytosol)

203. anteisoheptadecanoyl-lipoteichoic acid synthesis (n=24), linked, N-acetylglucosamine substituted (rxn10311_c0), EC 2.7.8.-
   24 UDP-N-acetylglucosamine + Anteisoheptadecanoyllipoteichoic acid (n=24), linked, unsubstituted ⇌ 24 UDP + Anteisoheptadecanoyllipoteichoic acid (n=24), linked, N-acetyl-D-glucosamine  (cytosol)
   Genes: CBC4_RS11415

204. anteisoheptadecanoyl-lipoteichoic acid synthesis (n=24), unlinked, D-alanine substituted (rxn10320_c0)
   24 ATP + 24 D-Alanine + Anteisoheptadecanoyllipoteichoic acid (n=24), linked, unsubstituted → 24 PPi + 24 AMP + 48 H+ + Anteisoheptadecanoyllipoteichoic acid (n=24), linked, D-alanine substituted  (cytosol)

205. anteisoheptadecanoyl-lipoteichoic acid synthesis (n=24), linked, glucose substituted (rxn10302_c0), EC 2.4.1.52
   24 UDP-glucose + Anteisoheptadecanoyllipoteichoic acid (n=24), linked, unsubstituted → 24 UDP + Anteisoheptadecanoyllipoteichoic acid (n=24), linked, glucose substituted  (cytosol)

206. rxn12008 (rxn12008_c0), EC 2.5.1.-
   Isopentenyldiphosphate + all-trans-Heptaprenyl diphosphate → PPi + H+ + Farnesylfarnesylgeraniol  (cytosol)

207. 2-octaprenylphenol hydroxylase (rxn12225_c0)
   O2 + 2 2-Octaprenylphenol → 2 2-Octaprenyl-6-hydroxyphenol  (cytosol)

208. TECA4S (rxn10197_c0)
   H2O + 30 UDP-glucose + 30 UDP-N-acetyl-D-galactosamine → 30 UDP + 30 H+ + 30 UMP + tcam  (cytosol)

209. CDP-glycerol:poly(glycerophosphate) glycerophosphotransferase (rxn10192_c0), EC 2.7.8.12
   45 CDPglycerol + N-Acetyl-beta-D-mannosaminyl-1,4-N-acetyl-D- glucosaminyldiphosphoundecaprenol → 45 CMP + 45 H+ + Prenol-45n teichoic acid  (cytosol)

210. D-alanine-poly(phosphoribitol) ligase (rxn10191_c0), EC 6.1.1.13
   45 ATP + 45 D-Alanine + Prenol-45n teichoic acid → 45 PPi + 45 AMP + 90 H+ + Prenol-45n teichoic acid-alanine substituted  (cytosol)

211. Poly(glycerol-phosphate) alpha-glucosyltransferase (rxn10193_c0), EC 2.4.1.52
   45 UDP-glucose + Prenol-45n teichoic acid → 45 UDP + Prenol-45n teichoic acid-glucose substituted  (cytosol)

212. Spermidine synthase (rxn13085_c0)
   S-Adenosyl-L-methionine + Putrescine → CO2 + 5-Methylthioadenosine + Spermidine  (cytosol)

213. S-Adenosyl-L-methionine hydrolase (rxn00125_c0), EC 3.3.1.2
   H+ + 5-Methylthioadenosine + L-Homoserine → H2O + S-Adenosyl-L-methionine  (cytosol)